One subsystem of Path2Models BMID000000142540, a genome-scale metabolic model of Mycobacterium tuberculosis str. Beijing/NITR203: 28 reactions and 39 genes.
The model assigns no subsystems; reactions are grouped by the KEGG pathway of their KEGG reaction, so a group may be only a fragment of its pathway. Arrows are two-way because the pipeline did not curate directions.

1. D-fructose-1,6-bisphosphate D-glyceraldehyde-3-phosphate-lyase (glycerone-phosphate-forming), EC 4.1.2.13
   D-fructofuranose 1,6-bisphosphate(4-) ⇌ D-glyceraldehyde 3-phosphate + glycerone phosphate  (intracellular)
   Genes: J112_01950

2. ATP:D-fructose-6-phosphate 1-phosphotransferase, EC 2.7.1.11
   H(+) + D-fructofuranose 1,6-bisphosphate(4-) + ADP ⇌ ATP + beta-D-fructofuranose 6-phosphate(2-)  (intracellular)
   Genes: J112_10860 or J112_16115 or J112_05935

3. D-Fructose-1,6-bisphosphate 1-phosphohydrolase, EC 3.1.3.11
   H2O + D-fructofuranose 1,6-bisphosphate(4-) ⇌ beta-D-fructofuranose 6-phosphate(2-) + phosphate  (intracellular)
   Genes: J112_05935 or J112_10860 or J112_16115

4. (S)-malate:NAD+ oxidoreductase, EC 1.1.1.299, 1.1.1.37, 1.1.1.38
   H(+) + NADH(2-) + oxaloacetate ⇌ NAD(+) + (S)-malate  (intracellular)
   Genes: J112_06680

5. 3-Phospho-D-glycerate:NAD+ 2-oxidoreductase, EC 1.1.1.95
   H(+) + NADH(2-) + 3-phospho-hydroxypyruvate ⇌ 3-phospho-D-glycerate + NAD(+)  (intracellular)
   Genes: J112_03890 or J112_16035

6. 2-Phospho-D-glycerate 2,3-phosphomutase, EC 5.4.2.1, 5.4.2.4
   3-phospho-D-glycerate ⇌ 2-phospho-D-glycerate  (intracellular)
   Genes: J112_02605 or J112_11955 or J112_12980 or J112_17255 or J112_20620

7. 2-phospho-D-glycerate hydro-lyase (phosphoenolpyruvate-forming), EC 4.2.1.11
   H2O + phosphoenolpyruvate ⇌ 2-phospho-D-glycerate  (intracellular)
   Genes: J112_05515

8. S-(hydroxymethyl)glutathione dehydrogenase, EC 1.-.-.-, 1.1.1.284
   H(+) + NADH(2-) + S-formylglutathionate(1-) ⇌ S-(hydroxymethyl)glutathione(1-) + NAD(+)  (intracellular)
   Genes: J112_04095 or J112_16535

9. methanol:NAD+ oxidoreductase, EC 1.1.1.244
   H(+) + NADH(2-) + formaldehyde ⇌ methanol + NAD(+)  (intracellular)
   Genes: J112_10170

10. Methanol:oxygen oxidereductase, EC 1.1.3.13
   hydrogen peroxide + formaldehyde ⇌ methanol + dioxygen  (intracellular)
   Genes: J112_10170

11. methanol:ferricytochrome-c oxidoreductase, EC 1.1.2.7
   2 H(+) + 2 ferrocytochrome c + formaldehyde ⇌ methanol + 2 ferricytochrome c  (intracellular)
   Genes: J112_10170

12. 3-Phosphoserine:2-oxoglutarate aminotransferase, EC 2.6.1.52
   2-oxoglutarate + O-phospho-L-serine ⇌ 3-phospho-hydroxypyruvate + L-glutamate  (intracellular)
   Genes: J112_04755

13. L-glutamate:coenzyme F420-0 ligase (GDP-forming), EC 6.3.2.31
   H(+) + F420-0(2-) + GTP + L-glutamate ⇌ H(+) + coenzyme F420-1(3-) + GDP(2-) + phosphate  (intracellular)
   Genes: J112_17525

14. L-glutamate:coenzyme F420-1 ligase (GDP-forming), EC 6.3.2.34
   H(+) + coenzyme F420-1(3-) + GTP + L-glutamate ⇌ H(+) + GDP(2-) + coenzyme gamma-F420-2(4-) + phosphate  (intracellular)
   Genes: J112_17525

15. O-phospho-L-serine phosphohydrolase, EC 3.1.3.2, 3.1.3.26, 3.1.3.3, 3.1.3.8
   H2O + O-phospho-L-serine ⇌ L-serine + phosphate  (intracellular)
   Genes: J112_16295

16. 5,10-Methylenetetrahydrofolate:glycine hydroxymethyltransferase, EC 2.1.2.1
   (6R)-5,10-methylenetetrahydrofolate + H2O + glycine ⇌ L-serine + (6S)-5,6,7,8-tetrahydrofolate  (intracellular)
   Genes: J112_00375 or J112_05905 or J112_11855

17. 5,10-methylenetetrahydromethanopterin:glycine hydroxymethyltransferase, EC 2.1.2.-, 2.1.2.1
   H2O + glycine + 5,10-methylenetetrahydromethanopterin(3-) ⇌ L-serine + 5,6,7,8-tetrahydromethanopterin(3-)  (intracellular)
   Genes: J112_00375 or J112_05905

18. carbon monoxide dehydrogenase/acetyl-CoA synthase (CODH/ACS), EC 1.2.7.4, 1.2.99.2, 2.1.1.245, 2.3.1.-, 2.3.1.169
   H(+) + acetyl-CoA(4-) + 5,6,7,8-tetrahydromethanopterin(3-) ⇌ CoA + 5-methyl-5,6,7,8-tetrahydromethanopterin + carbon monoxide(1+)  (intracellular)
   Genes: J112_02005 or J112_02010

19. carbon-monoxide,water:ferredoxin oxidoreductase, EC 1.2.7.4
   CO(2) + reduced ferredoxin ⇌ oxidized ferredoxin + H2O + carbon monoxide(1+)  (intracellular)
   Genes: J112_02005 or J112_02010

20. pyruvate:ferredoxin 2-oxidoreductase (CoA-acetylating), EC 1.2.7.-, 1.2.7.1
   H(+) + CO(2) + reduced ferredoxin + acetyl-CoA(4-) ⇌ CoA + oxidized ferredoxin + pyruvate  (intracellular)
   Genes: J112_02460 or J112_04265 or J112_04530 or J112_12035 or J112_13385 or J112_13390 or J112_13395 or J112_17745

21. ATP:pyruvate,water phosphotransferase, EC 2.7.9.2
   H2O + pyruvate + ATP ⇌ 2 H(+) + AMP + phosphoenolpyruvate + phosphate  (intracellular)
   Genes: J112_08655

22. phosphate:oxaloacetate carboxy-lyase (adding phosphate;phosphoenolpyruvate-forming), EC 4.1.1.31
   H(+) + oxaloacetate + phosphate ⇌ CO(2) + H2O + phosphoenolpyruvate  (intracellular)
   Genes: J112_01155

23. L-Serine:glyoxylate aminotransferase, EC 2.6.1.45
   L-serine + glyoxylate ⇌ glycine + 3-hydroxypyruvate  (intracellular)
   Genes: J112_00375 or J112_05905

24. acetyl-CoA:phosphate acetyltransferase, EC 2.3.1.8
   CoA + acetyl phosphate(2-) ⇌ acetyl-CoA(4-) + phosphate  (intracellular)
   Genes: J112_02175

25. Acetate:CoA ligase (AMP-forming), EC 6.2.1.1
   diphosphate(3-) + AMP + acetyl-CoA(4-) ⇌ CoA + acetate + ATP  (intracellular)
   Genes: J112_19710

26. ATP:acetate phosphotransferase, EC 2.7.2.1, 2.7.2.15
   acetyl phosphate(2-) + ADP ⇌ acetate + ATP  (intracellular)
   Genes: J112_02180

27. (2S)-lactyl-2-diphospho-5'-guanosine:7,8-didemethyl-8-hydroxy-5-deazariboflavin lactylphosphotransferase, EC 2.7.8.28
   H(+) + GMP(3-) + F420-0(2-) ⇌ 7,8-didemethyl-8-hydroxy-5-deazariboflavin + L-lactyl-2-diphospho-5'-guanosine  (intracellular)
   Genes: J112_17520

28. GTP:2-phospho-L-lactate guanylyltransferase, EC 2.7.7.68
   H(+) + (2S)-2-phospholactate + GTP ⇌ diphosphate(3-) + L-lactyl-2-diphospho-5'-guanosine  (intracellular)
   Genes: J112_15970

Subsystem: Methane metabolism